Benzoate degradation in Streptococcus agalactiae
Subsystem of 1311.625 (emmamglass/ProbioticsAndWomensHealth), a genome-scale metabolic model of Streptococcus agalactiae. It holds 7 reactions and 7 genes.
The model file names no subsystems; reactions are grouped by the subsystem or pathway that their identifiers have in BiGG, VMH, KEGG or MetaCyc, so a group may be only a fragment of its pathway.
The model names genes by KEGG entries, such as sagm:BSA_5140. These are probably homologs, not this organism's own genes.

reaction | equation | compartment | EC | gene rule | PMID
4-Carboxymuconolactone carboxy-lyase | 4-Carboxymuconolactone + H+ → CO2 + 3-oxoadipate-enol-lactone | cytosol | 4.1.1.44 | sagm:BSA_5140 or byl:A4V09_10745 | -
4-Carboxymethylbut-3-en-4-olide enol-lactonohydrolase | 3-oxoadipate-enol-lactone + H2O ⇌ 3-Oxoadipate + H+ | cytosol | 3.1.1.24 | pig:EGT29_27580 | -
Catechol:oxygen 2,3-oxidoreductase(decyclizing) | Catechol + O2 → 2-Hydroxymuconic semialdehyde + H+ | cytosol | 1.13.11.2 | sagt:GBSCOH1_1881 or eth:CK496_10550 | -
2,3-dihydroxybenzenesulfonate 2,3-dioxygenase | 3-Sulfocatechol + H2O + O2 → 2-Hydroxymuconate + 2 H+ + Sulfite | cytosol | 1.13.11.2 | sagt:GBSCOH1_1881 or eth:CK496_10550 | -
4-oxalocrotonate tautomerase | 2-Hydroxymuconate ⇌ 4-Oxalocrotonate | cytosol | 5.3.2.-, 5.3.2.6 | sag:SAG1079 | -
benzoate 1,2-dioxygenase | NADH + O2 + H+ + Benzoate → cis-1,2-dihydroxybenzoate + NAD | cytosol | 1.14.12.10 | sfd:USDA257_c54430 | -
rxn03898 | NADPH + O2 + H+ + Benzoate → NADP + cis-1,2-dihydroxybenzoate | cytosol | 1.14.12.10 | sfd:USDA257_c54430 | -

Genes: sagm:BSA_5140, byl:A4V09_10745, sagt:GBSCOH1_1881, eth:CK496_10550, pig:EGT29_27580, sag:SAG1079, sfd:USDA257_c54430